A KEGG organism pathway
Organism: Burkholderia thailandensis MSMB121 (Prokaryotes > Bacteria > Betaproteobacteria > Burkholderia) (part 5 of 10)
Derived from the reference map by orthology, which does not show that the pathway is active here.

[Reaction sequence 75]
8. Cobalt-precorrin 5B <=> Cobalt-precorrin 6. Cobalt-precorrin 5B + S-Adenosyl-L-methionine <=> Cobalt-precorrin 6 + S-Adenosyl-L-homocysteine (R07773, EC 2.1.1.195). Catalysed by cobalt-precorrin-5B (C1)-methyltransferase: cbiD (BTI_2039).
9. Cobalt-precorrin 6 <=> Cobalt-dihydro-precorrin 6. Cobalt-precorrin 6 + NADH + H+ <=> Cobalt-dihydro-precorrin 6 + NAD+ (R05812, EC 1.3.1.106). Catalysed by precorrin-6A/cobalt-precorrin-6A reductase: cobK (BTI_2038).
10. Cobalt-dihydro-precorrin 6 <=> Cobalt-precorrin 7. Cobalt-dihydro-precorrin 6 + S-Adenosyl-L-methionine <=> Cobalt-precorrin 7 + S-Adenosyl-L-homocysteine + CO2 (R07774, EC 2.1.1.196). Catalysed by precorrin-6B C5,15-methyltransferase / cobalt-precorrin-6B C5,C15-methyltransferase: cbiT (BTI_2040).
11. Cobalt-precorrin 7 <=> Cobalt-precorrin 8. Cobalt-precorrin 7 + S-Adenosyl-L-methionine <=> Cobalt-precorrin 8 + S-Adenosyl-L-homocysteine (R07775, EC 2.1.1.289). Catalysed by precorrin-6B C5,15-methyltransferase / cobalt-precorrin-6B C5,C15-methyltransferase: cbiT.
12. Cobalt-precorrin 8 <=> Cobyrinate (R05814, EC 5.4.99.60). Catalysed by precorrin-8X/cobalt-precorrin-8 methylmutase: BTI_2042.
13. Cobyrinate <=> Cob(II)yrinate a,c diamide. Cobyrinate + 2 L-Glutamine + 2 ATP + 2 H2O <=> Cob(II)yrinate a,c diamide + 2 L-Glutamate + 2 ADP + 2 Orthophosphate (R05815, EC 6.3.5.11). Catalysed by cobyrinic acid a,c-diamide synthase: BTI_2055.

[Reaction sequence 76 (genes listed for only part of it)]
1. Uroporphyrinogen III <=> Precorrin 2. Reaction R03194 (cobA, BTI_2817), as in step 1 of reaction sequence 75.
2. Precorrin 2 <=> Precorrin 3A. S-Adenosyl-L-methionine + Precorrin 2 <=> S-Adenosyl-L-homocysteine + Precorrin 3A + H+ (R03948, EC 2.1.1.130). Catalysed by precorrin-2/cobalt-factor-2 C20-methyltransferase: cobI.
3. Precorrin 3A <=> Precorrin 3B. Precorrin 3A + Oxygen + NADH + H+ <=> Precorrin 3B + NAD+ + H2O (R05217, EC 1.14.13.83). Catalysed by precorrin-3B synthase: cobG (BTI_2041).
4. Precorrin 3B <=> Precorrin 4. S-Adenosyl-L-methionine + Precorrin 3B <=> S-Adenosyl-L-homocysteine + Precorrin 4 (R05180, EC 2.1.1.131). Catalysed by cobalt-precorrin 5A hydrolase / cobalt-factor III methyltransferase / precorrin-3B C17-methyltransferase: cobJ.
5. Precorrin 4 <=> Precorrin 5. S-Adenosyl-L-methionine + Precorrin 4 <=> S-Adenosyl-L-homocysteine + Precorrin 5 (R05181, EC 2.1.1.133). Catalysed by precorrin-4/cobalt-precorrin-4 C11-methyltransferase: cobM.
6. Precorrin 5 <=> Precorrin 6X. Reaction R05219. No gene is listed for this step.
7. Precorrin 6X <=> Precorrin 6Y. Precorrin 6Y + NADP+ <=> Precorrin 6X + NADPH + H+ (R05150, EC 1.3.1.54). Catalysed by precorrin-6A/cobalt-precorrin-6A reductase: cobK.
8. Precorrin 6Y <=> Precorrin 8X. 2 S-Adenosyl-L-methionine + Precorrin 6Y <=> 2 S-Adenosyl-L-homocysteine + Precorrin 8X + CO2 (R05149, EC 2.1.1.132). Catalysed by precorrin-6B C5,15-methyltransferase / cobalt-precorrin-6B C5,C15-methyltransferase: cbiT.
9. Precorrin 8X <=> Hydrogenobyrinate (R05177, EC 5.4.99.61). Catalysed by precorrin-8X/cobalt-precorrin-8 methylmutase: BTI_2042.
10. Hydrogenobyrinate <=> Hydrogenobyrinate a,c diamide. Hydrogenobyrinate + 2 L-Glutamine + 2 ATP + 2 H2O <=> Hydrogenobyrinate a,c diamide + 2 Orthophosphate + 2 L-Glutamate + 2 ADP (R05224, EC 6.3.5.9). Catalysed by cobyrinic acid a,c-diamide synthase: BTI_2055.
11. Hydrogenobyrinate a,c diamide <=> Cob(II)yrinate a,c diamide. Hydrogenobyrinate a,c diamide + Cobalt ion + ATP + H2O <=> Cob(II)yrinate a,c diamide + Orthophosphate + ADP + H+ (R05227, EC 6.6.1.2). Catalysed by cobaltochelatase CobN: cobN (BTI_2050).

[Reaction sequence 77 (genes listed for only part of it)]
1. UDP-N-acetyl-alpha-D-glucosamine <=> UDP-3-O-(3-hydroxytetradecanoyl)-N-acetylglucosamine. (3R)-3-Hydroxytetradecanoyl-[acyl-carrier protein] + UDP-N-acetyl-alpha-D-glucosamine <=> Acyl-carrier protein + UDP-3-O-(3-hydroxytetradecanoyl)-N-acetylglucosamine (R04567, EC 2.3.1.129). Catalysed by UDP-N-acetylglucosamine acyltransferase: lpxA (BTI_1483).
2. UDP-3-O-(3-hydroxytetradecanoyl)-N-acetylglucosamine <=> UDP-3-O-(3-hydroxytetradecanoyl)-D-glucosamine. UDP-3-O-(3-hydroxytetradecanoyl)-N-acetylglucosamine + H2O <=> UDP-3-O-(3-hydroxytetradecanoyl)-D-glucosamine + Acetate (R04587, EC 3.5.1.108). Catalysed by UDP-3-O-[3-hydroxymyristoyl] N-acetylglucosamine deacetylase: lpxC (BTI_588), BTI_813.
3. UDP-3-O-(3-hydroxytetradecanoyl)-D-glucosamine <=> UDP-2,3-bis(3-hydroxytetradecanoyl)glucosamine. UDP-3-O-(3-hydroxytetradecanoyl)-D-glucosamine + (3R)-3-Hydroxytetradecanoyl-[acyl-carrier protein] <=> UDP-2,3-bis(3-hydroxytetradecanoyl)glucosamine + Acyl-carrier protein (R04550, EC 2.3.1.191). Catalysed by UDP-3-O-[3-hydroxymyristoyl] glucosamine N-acyltransferase: lpxD (BTI_1481).
4. UDP-2,3-bis(3-hydroxytetradecanoyl)glucosamine <=> Lipid X. UDP-2,3-bis(3-hydroxytetradecanoyl)glucosamine + H2O <=> UMP + Lipid X (R04549, EC 3.6.1.54). Catalysed by UDP-2,3-diacylglucosamine hydrolase: lpxH (BTI_1391).
5. UDP-2,3-bis(3-hydroxytetradecanoyl)glucosamine + Lipid X <=> Lipid A disaccharide. UDP-2,3-bis(3-hydroxytetradecanoyl)glucosamine + Lipid X <=> UDP + Lipid A disaccharide (R04606, EC 2.4.1.182). Catalysed by lipid-A-disaccharide synthase: lpxB (BTI_1484).
6. Lipid A disaccharide <=> 2,3,2'3'-Tetrakis(3-hydroxytetradecanoyl)-D-glucosaminyl-1,6-beta-D-glucosamine 1,4'-bisphosphate. ATP + Lipid A disaccharide <=> ADP + 2,3,2'3'-Tetrakis(3-hydroxytetradecanoyl)-D-glucosaminyl-1,6-beta-D-glucosamine 1,4'-bisphosphate (R04657, EC 2.7.1.130). Catalysed by tetraacyldisaccharide 4'-kinase: lpxK (BTI_2943).
7. 2,3,2'3'-Tetrakis(3-hydroxytetradecanoyl)-D-glucosaminyl-1,6-beta-D-glucosamine 1,4'-bisphosphate <=> 3-Deoxy-D-manno-octulosonyl-lipid IV(A). 2,3,2'3'-Tetrakis(3-hydroxytetradecanoyl)-D-glucosaminyl-1,6-beta-D-glucosamine 1,4'-bisphosphate + CMP-3-deoxy-D-manno-octulosonate <=> 3-Deoxy-D-manno-octulosonyl-lipid IV(A) + CMP (R04658, EC 2.4.99.12). Catalysed by 3-deoxy-D-manno-octulosonic-acid transferase: BTI_943.
8. 3-Deoxy-D-manno-octulosonyl-lipid IV(A) <=> KDO2-lipid IVA. 3-Deoxy-D-manno-octulosonyl-lipid IV(A) + CMP-3-deoxy-D-manno-octulosonate <=> KDO2-lipid IVA + CMP (R05074, EC 2.4.99.13). Catalysed by 3-deoxy-D-manno-octulosonic-acid transferase: BTI_943.
9. KDO2-lipid IVA <=> Lauroyl-KDO2-lipid IV(A). Dodecanoyl-[acyl-carrier protein] + KDO2-lipid IVA <=> Lauroyl-KDO2-lipid IV(A) + Acyl-carrier protein (R05146, EC 2.3.1.241). Catalysed by Kdo2-lipid IVA lauroyltransferase/acyltransferase: BTI_3547.
10. Lauroyl-KDO2-lipid IV(A) <=> KDO2-lipid A. Reaction R05075. No gene is listed for this step.

[Reaction sequence 78 (genes listed for only part of it)]
1. L-Aspartate <=> 4-Phospho-L-aspartate. Reaction R00480 (BTI_1400), as in step 1 of reaction sequence 11.
2. 4-Phospho-L-aspartate <=> L-Aspartate 4-semialdehyde. Reaction R02291 (asd), as in step 2 of reaction sequence 11.
3. L-Aspartate 4-semialdehyde <=> L-Homoserine. Reaction R01773 (BTI_1686), as in step 3 of reaction sequence 28. Alternatively: Reaction R01775 (BTI_1686), as in step 3 of reaction sequence 28.
4. L-Homoserine <=> O-Succinyl-L-homoserine. Succinyl-CoA + L-Homoserine <=> CoA + O-Succinyl-L-homoserine (R01777, EC 2.3.1.46). Catalysed by homoserine O-acetyltransferase/O-succinyltransferase: metX (BTI_3562).
5. O-Succinyl-L-homoserine <=> L-Cystathionine. Reaction R03260. No gene is listed for this step.
6. From the product of step 3: L-Homoserine <=> O-Phospho-L-homoserine. Reaction R01771 (thrB), as in step 4 of reaction sequence 28.
7. O-Phospho-L-homoserine <=> L-Cystathionine. Reaction R13363. No gene is listed for this step.
8. L-Cystathionine <=> L-Homocysteine. L-Cystathionine + H2O <=> L-Homocysteine + Ammonia + Pyruvate (R01286, EC 4.4.1.13). Catalysed by cysteine-S-conjugate beta-lyase: metC (BTI_1757).
9. L-Homocysteine <=> L-Methionine. 5-Methyltetrahydrofolate + L-Homocysteine <=> Tetrahydrofolate + L-Methionine (R00946, EC 2.1.1.13). Catalysed by 5-methyltetrahydrofolate--homocysteine methyltransferase: BTI_3348, metH (BTI_3349). Alternatively: 5-Methyltetrahydropteroyltri-L-glutamate + L-Homocysteine <=> Tetrahydropteroyltri-L-glutamate + L-Methionine (R04405, EC 2.1.1.14). Catalysed by 5-methyltetrahydropteroyltriglutamate--homocysteine methyltransferase: metE (BTI_1064).

[Reaction sequence 79 (genes listed for only part of it)]
1. Acetyl-CoA <=> Pyruvate. Reaction R01196 or R10866. No gene is listed for this step.
2. Pyruvate <=> Phosphoenolpyruvate. ATP + Pyruvate + H2O <=> AMP + Phosphoenolpyruvate + Orthophosphate (R00199, EC 2.7.9.2). Catalysed by pyruvate, water dikinase: ppsA (BTI_1489).
3. Phosphoenolpyruvate <=> Oxaloacetate. Orthophosphate + Oxaloacetate <=> H2O + Phosphoenolpyruvate + CO2 (R00345, EC 4.1.1.31). Catalysed by phosphoenolpyruvate carboxylase: BTI_2819.
4. Oxaloacetate <=> (S)-Malate. Reaction R00342 (mdh), as in step 10 of reaction sequence 4.
5. (S)-Malate <=> Fumarate. Reaction R01082 (BTI_4350, fumC), as in step 9 of reaction sequence 4.
6. Fumarate <=> Succinate. Reaction R02164 (sdhA, BTI_4228, sdhC, sdhD), as in step 8 of reaction sequence 4.
7. Succinate <=> Succinyl-CoA. Reaction R00405 (sucD, sucC), as in step 7 of reaction sequence 4.
8. Succinyl-CoA <=> 2-Oxoglutarate. Reaction R01197. No gene is listed for this step.
9. 2-Oxoglutarate <=> Isocitrate. Reaction R00267 (icd), as in step 3 of reaction sequence 4.
10. Isocitrate <=> cis-Aconitate. Reaction R01900 (acnA), as in step 2 of reaction sequence 4.
11. cis-Aconitate <=> Citrate. Reaction R01325 (acnA), as in step 2 of reaction sequence 4.
12. Citrate <=> (3S)-Citryl-CoA. Reaction R01322. No gene is listed for this step.
13. (3S)-Citryl-CoA <=> Oxaloacetate + Acetyl-CoA. Reaction R00354. No gene is listed for this step.

[Reaction sequence 80 (genes listed for only part of it)]
1. Malonyl-[acyl-carrier protein] <=> Malonyl-[acp] methyl ester. S-Adenosyl-L-methionine + Malonyl-[acyl-carrier protein] <=> S-Adenosyl-L-homocysteine + Malonyl-[acp] methyl ester (R09543, EC 2.1.1.197). Catalysed by malonyl-CoA O-methyltransferase: BTI_3282.
2. Malonyl-[acp] methyl ester <=> 3-Ketoglutaryl-[acp] methyl ester. Malonyl-[acp] methyl ester + Malonyl-[acyl-carrier protein] <=> 3-Ketoglutaryl-[acp] methyl ester + CO2 + Acyl-carrier protein (R10115, EC 2.3.1.179). Catalysed by 3-oxoacyl-[acyl-carrier-protein] synthase II: fabF, BTI_4282.
3. 3-Ketoglutaryl-[acp] methyl ester <=> 3-Hydroxyglutaryl-[acp] methyl ester. 3-Ketoglutaryl-[acp] methyl ester + NADPH + H+ <=> 3-Hydroxyglutaryl-[acp] methyl ester + NADP+ (R10116, EC 1.1.1.100). Catalysed by 3-oxoacyl-[acyl-carrier protein] reductase: fabG, BTI_2682, BTI_2814, BTI_5685.
4. 3-Hydroxyglutaryl-[acp] methyl ester <=> Enoylglutaryl-[acp] methyl ester. 3-Hydroxyglutaryl-[acp] methyl ester <=> Enoylglutaryl-[acp] methyl ester + H2O (R10117, EC 4.2.1.59). Catalysed by 3-hydroxyacyl-[acyl-carrier-protein] dehydratase: fabZ.
5. Enoylglutaryl-[acp] methyl ester <=> Glutaryl-[acp] methyl ester. Enoylglutaryl-[acp] methyl ester + NADPH + H+ <=> Glutaryl-[acp] methyl ester + NADP+ (R10118, EC 1.3.1.10). Catalysed by enoyl-[acyl-carrier protein] reductase I: fabI.
6. Glutaryl-[acp] methyl ester <=> 3-Ketopimeloyl-[acp] methyl ester. Glutaryl-[acp] methyl ester + Malonyl-[acyl-carrier protein] <=> 3-Ketopimeloyl-[acp] methyl ester + CO2 + Acyl-carrier protein (R10119, EC 2.3.1.179). Catalysed by 3-oxoacyl-[acyl-carrier-protein] synthase II: fabF, BTI_4282.
7. 3-Ketopimeloyl-[acp] methyl ester <=> 3-Hydroxypimeloyl-[acp] methyl ester. 3-Ketopimeloyl-[acp] methyl ester + NADPH + H+ <=> 3-Hydroxypimeloyl-[acp] methyl ester + NADP+ (R10120, EC 1.1.1.100). Catalysed by 3-oxoacyl-[acyl-carrier protein] reductase: fabG, BTI_2682, BTI_2814, BTI_5685.
8. 3-Hydroxypimeloyl-[acp] methyl ester <=> Enoylpimeloyl-[acp] methyl ester. 3-Hydroxypimeloyl-[acp] methyl ester <=> Enoylpimeloyl-[acp] methyl ester + H2O (R10121, EC 4.2.1.59). Catalysed by 3-hydroxyacyl-[acyl-carrier-protein] dehydratase: fabZ.
9. Enoylpimeloyl-[acp] methyl ester <=> Pimeloyl-[acyl-carrier protein] methyl ester. Enoylpimeloyl-[acp] methyl ester + NADPH + H+ <=> Pimeloyl-[acyl-carrier protein] methyl ester + NADP+ (R10122, EC 1.3.1.10). Catalysed by enoyl-[acyl-carrier protein] reductase I: fabI.
10. Pimeloyl-[acyl-carrier protein] methyl ester <=> Pimeloyl-[acyl-carrier protein]. Reaction R09725. No gene is listed for this step.

[Reaction sequence 81 (genes listed for only part of it)]
1. GTP <=> 2,5-Diamino-6-(5-phospho-D-ribosylamino)pyrimidin-4(3H)-one. GTP + 4 H2O <=> Formate + 2,5-Diamino-6-(5-phospho-D-ribosylamino)pyrimidin-4(3H)-one + 2 Orthophosphate (R00425, EC 3.5.4.25). Catalysed by GTP cyclohydrolase II: BTI_3633, ribA (BTI_5703); 3,4-dihydroxy 2-butanone 4-phosphate synthase / GTP cyclohydrolase II: ribB (BTI_998).
2. 2,5-Diamino-6-(5-phospho-D-ribosylamino)pyrimidin-4(3H)-one <=> 5-Amino-6-(5'-phosphoribosylamino)uracil. 2,5-Diamino-6-(5-phospho-D-ribosylamino)pyrimidin-4(3H)-one + H2O <=> 5-Amino-6-(5'-phosphoribosylamino)uracil + Ammonia (R03459, EC 3.5.4.26). Catalysed by diaminohydroxyphosphoribosylaminopyrimidine deaminase / 5-amino-6-(5-phosphoribosylamino)uracil reductase: ribD (BTI_1000), ribD (BTI_3637).
3. 5-Amino-6-(5'-phosphoribosylamino)uracil <=> 5-Amino-6-(5'-phospho-D-ribitylamino)uracil. 5-Amino-6-(5'-phospho-D-ribitylamino)uracil + NADP+ <=> 5-Amino-6-(5'-phosphoribosylamino)uracil + NADPH + H+ (R03458, EC 1.1.1.193). Catalysed by diaminohydroxyphosphoribosylaminopyrimidine deaminase / 5-amino-6-(5-phosphoribosylamino)uracil reductase: ribD.
4. 5-Amino-6-(5'-phospho-D-ribitylamino)uracil <=> 5-Amino-6-(1-D-ribitylamino)uracil. Reaction R07280. No gene is listed for this step.
5. New starting compound: D-Ribulose 5-phosphate <=> L-3,4-Dihydroxybutan-2-one 4-phosphate. D-Ribulose 5-phosphate <=> L-3,4-Dihydroxybutan-2-one 4-phosphate + Formate (R07281, EC 4.1.99.12). Catalysed by 3,4-dihydroxy 2-butanone 4-phosphate synthase: ribB (BTI_3110); 3,4-dihydroxy 2-butanone 4-phosphate synthase / GTP cyclohydrolase II: ribB.
6. 5-Amino-6-(1-D-ribitylamino)uracil + L-3,4-Dihydroxybutan-2-one 4-phosphate <=> 6,7-Dimethyl-8-(D-ribityl)lumazine. 5-Amino-6-(1-D-ribitylamino)uracil + L-3,4-Dihydroxybutan-2-one 4-phosphate <=> 6,7-Dimethyl-8-(D-ribityl)lumazine + 2 H2O + Orthophosphate (R04457, EC 2.5.1.78). Catalysed by 6,7-dimethyl-8-ribityllumazine synthase: ribH (BTI_997).
7. 6,7-Dimethyl-8-(D-ribityl)lumazine <=> Riboflavin. 2 6,7-Dimethyl-8-(D-ribityl)lumazine <=> Riboflavin + 5-Amino-6-(1-D-ribitylamino)uracil (R00066, EC 2.5.1.9). Catalysed by riboflavin synthase: ribE (BTI_999).
8. Riboflavin <=> FMN. ATP + Riboflavin <=> ADP + FMN (R00549, EC 2.7.1.26). Catalysed by riboflavin kinase / FMN adenylyltransferase: ribF (BTI_2909).
9. FMN <=> FAD. ATP + FMN <=> Diphosphate + FAD (R00161, EC 2.7.7.2). Catalysed by riboflavin kinase / FMN adenylyltransferase: ribF.

[Reaction sequence 82 (genes listed for only part of it)]
1. D-Glyceraldehyde 3-phosphate + Pyruvate <=> 1-Deoxy-D-xylulose 5-phosphate. Pyruvate + D-Glyceraldehyde 3-phosphate <=> 1-Deoxy-D-xylulose 5-phosphate + CO2 (R05636, EC 2.2.1.7). Catalysed by 1-deoxy-D-xylulose-5-phosphate synthase: dxs (BTI_5223).
2. 1-Deoxy-D-xylulose 5-phosphate <=> 2-C-Methyl-D-erythritol 4-phosphate. 2-C-Methyl-D-erythritol 4-phosphate + NADP+ <=> 1-Deoxy-D-xylulose 5-phosphate + NADPH + H+ (R05688, EC 1.1.1.267). Catalysed by 1-deoxy-D-xylulose-5-phosphate reductoisomerase: dxr (BTI_1477).
3. 2-C-Methyl-D-erythritol 4-phosphate <=> 4-(Cytidine 5'-diphospho)-2-C-methyl-D-erythritol. 2-C-Methyl-D-erythritol 4-phosphate + CTP <=> 4-(Cytidine 5'-diphospho)-2-C-methyl-D-erythritol + Diphosphate (R05633, EC 2.7.7.60). Catalysed by 2-C-methyl-D-erythritol 4-phosphate cytidylyltransferase: ispD (BTI_1539).
4. 4-(Cytidine 5'-diphospho)-2-C-methyl-D-erythritol <=> 2-Phospho-4-(cytidine 5'-diphospho)-2-C-methyl-D-erythritol. 4-(Cytidine 5'-diphospho)-2-C-methyl-D-erythritol + ATP <=> 2-Phospho-4-(cytidine 5'-diphospho)-2-C-methyl-D-erythritol + ADP (R05634, EC 2.7.1.148). Catalysed by 4-diphosphocytidyl-2-C-methyl-D-erythritol kinase: ispE (BTI_3225).
5. 2-Phospho-4-(cytidine 5'-diphospho)-2-C-methyl-D-erythritol <=> 2-C-Methyl-D-erythritol 2,4-cyclodiphosphate. 2-Phospho-4-(cytidine 5'-diphospho)-2-C-methyl-D-erythritol <=> 2-C-Methyl-D-erythritol 2,4-cyclodiphosphate + CMP (R05637, EC 4.6.1.12). Catalysed by 2-C-methyl-D-erythritol 2,4-cyclodiphosphate synthase: ispF (BTI_1540).
6. 2-C-Methyl-D-erythritol 2,4-cyclodiphosphate <=> 1-Hydroxy-2-methyl-2-butenyl 4-diphosphate. 2-C-Methyl-D-erythritol 2,4-cyclodiphosphate + 2 Reduced ferredoxin <=> 1-Hydroxy-2-methyl-2-butenyl 4-diphosphate + H2O + 2 Oxidized ferredoxin (R08689, EC 1.17.7.1). Catalysed by (E)-4-hydroxy-3-methylbut-2-enyl-diphosphate synthase: ispG (BTI_1727). Alternatively: 1-Hydroxy-2-methyl-2-butenyl 4-diphosphate + H2O + Oxidized flavodoxin <=> 2-C-Methyl-D-erythritol 2,4-cyclodiphosphate + Reduced flavodoxin (R10859, EC 1.17.7.3). Catalysed by (E)-4-hydroxy-3-methylbut-2-enyl-diphosphate synthase: ispG.
7. 1-Hydroxy-2-methyl-2-butenyl 4-diphosphate <=> Isopentenyl diphosphate. 1-Hydroxy-2-methyl-2-butenyl 4-diphosphate + 2 Reduced ferredoxin + 2 H+ <=> Isopentenyl diphosphate + 2 Oxidized ferredoxin + H2O (R05884, EC 1.17.7.4). Catalysed by 4-hydroxy-3-methylbut-2-en-1-yl diphosphate reductase: ispH (BTI_2897), ispH (BTI_4587).
8. Isopentenyl diphosphate <=> Dimethylallyl diphosphate. Reaction R01123. No gene is listed for this step.

[Reaction sequence 83 (genes listed for only part of it)]
1. Phenylacetic acid <=> Phenylacetyl-CoA. ATP + Phenylacetic acid + CoA <=> AMP + Diphosphate + Phenylacetyl-CoA (R02539, EC 6.2.1.30). Catalysed by phenylacetate-CoA ligase: paaF (BTI_556).
2. Phenylacetyl-CoA <=> 2-(1,2-Epoxy-1,2-dihydrophenyl)acetyl-CoA. Phenylacetyl-CoA + Oxygen + NADPH + H+ <=> 2-(1,2-Epoxy-1,2-dihydrophenyl)acetyl-CoA + H2O + NADP+ (R09838, EC 1.14.13.149). Catalysed by ring-1,2-phenylacetyl-CoA epoxidase subunit PaaA: BTI_323; ring-1,2-phenylacetyl-CoA epoxidase subunit PaaB: BTI_322; ring-1,2-phenylacetyl-CoA epoxidase subunit PaaC: BTI_321; ring-1,2-phenylacetyl-CoA epoxidase subunit PaaD: paaJ (BTI_320); ring-1,2-phenylacetyl-CoA epoxidase subunit PaaE: BTI_319.
3. 2-(1,2-Epoxy-1,2-dihydrophenyl)acetyl-CoA <=> 2-Oxepin-2(3H)-ylideneacetyl-CoA (R09837, EC 5.3.3.18). Catalysed by 2-(1,2-epoxy-1,2-dihydrophenyl)acetyl-CoA isomerase: paaB (BTI_558).
4. 2-Oxepin-2(3H)-ylideneacetyl-CoA <=> 3-Oxo-5,6-dehydrosuberyl-CoA semialdehyde. Reaction R09836. No gene is listed for this step.
5. 3-Oxo-5,6-dehydrosuberyl-CoA semialdehyde <=> 3-Oxo-5,6-dehydrosuberyl-CoA. Reaction R09820. No gene is listed for this step.
6. 3-Oxo-5,6-dehydrosuberyl-CoA <=> 5-Carboxy-2-pentenoyl-CoA. 3-Oxo-5,6-dehydrosuberyl-CoA + CoA <=> 5-Carboxy-2-pentenoyl-CoA + Acetyl-CoA (R09839, EC 2.3.1.223). Catalysed by 2-(1,2-epoxy-1,2-dihydrophenyl)acetyl-CoA isomerase: paaB.
7. 5-Carboxy-2-pentenoyl-CoA <=> (3S)-3-Hydroxyadipyl-CoA. 5-Carboxy-2-pentenoyl-CoA + H2O <=> (3S)-3-Hydroxyadipyl-CoA (R06942, EC 4.2.1.17). Catalysed by enoyl-CoA hydratase: BTI_561; 3-hydroxyacyl-CoA dehydrogenase / enoyl-CoA hydratase / 3-hydroxybutyryl-CoA epimerase: BTI_64.
8. (3S)-3-Hydroxyadipyl-CoA <=> 3-Oxoadipyl-CoA. (3S)-3-Hydroxyadipyl-CoA + NAD+ <=> 3-Oxoadipyl-CoA + NADH + H+ (R06941, EC 1.1.1.35). Catalysed by 3-hydroxyacyl-CoA dehydrogenase / enoyl-CoA hydratase / 3-hydroxybutyryl-CoA epimerase: BTI_64.
9. 3-Oxoadipyl-CoA <=> Succinyl-CoA. Succinyl-CoA + Acetyl-CoA <=> CoA + 3-Oxoadipyl-CoA (R00829, EC 2.3.1.16). Catalysed by acetyl-CoA acyltransferase: BTI_1635, BTI_3138.

[Reaction sequence 84 (genes listed for only part of it)]
1. L-Tryptophan <=> L-Formylkynurenine. L-Tryptophan + Oxygen <=> L-Formylkynurenine (R00678, EC 1.13.11.11). Catalysed by tryptophan 2,3-dioxygenase: kynA (BTI_2975).
2. L-Formylkynurenine <=> L-Kynurenine. L-Formylkynurenine + H2O <=> Formate + L-Kynurenine (R01959, EC 3.5.1.9). Catalysed by arylformamidase: kynB (BTI_2973).
3. L-Kynurenine <=> 3-Hydroxy-L-kynurenine. Reaction R01960. No gene is listed for this step.
4. 3-Hydroxy-L-kynurenine <=> 3-Hydroxyanthranilate. 3-Hydroxy-L-kynurenine + H2O <=> 3-Hydroxyanthranilate + L-Alanine (R02668, EC 3.7.1.3). Catalysed by kynureninase: kynU (BTI_2974).
5. 3-Hydroxyanthranilate <=> 2-Amino-3-carboxymuconate semialdehyde. Reaction R02665. No gene is listed for this step.
6. 2-Amino-3-carboxymuconate semialdehyde <=> Quinolinate. Quinolinate + H2O <=> 2-Amino-3-carboxymuconate semialdehyde (R04293). Non-enzymatic.
7. Quinolinate <=> Nicotinate D-ribonucleotide. Reaction R03348 (nadC), as in step 3 of reaction sequence 18.
8. Nicotinate D-ribonucleotide <=> Deamino-NAD+. Reaction R03005 (BTI_2687), as in step 4 of reaction sequence 18.
9. Deamino-NAD+ <=> NAD+. Reaction R00189 (nadE), as in step 5 of reaction sequence 18. Alternatively: Reaction R00257 (nadE), as in step 5 of reaction sequence 18.

[Reaction sequence 85]
1. L-Glutamine <=> Carbamoyl phosphate. 2 ATP + L-Glutamine + HCO3- + H2O <=> 2 ADP + Orthophosphate + L-Glutamate + Carbamoyl phosphate (R00575, EC 6.3.5.5). Catalysed by carbamoyl-phosphate synthase large subunit: carB (BTI_2482); carbamoyl-phosphate synthase small subunit: carA (BTI_2484).
2. Carbamoyl phosphate <=> N-Carbamoyl-L-aspartate. Carbamoyl phosphate + L-Aspartate <=> Orthophosphate + N-Carbamoyl-L-aspartate (R01397, EC 2.1.3.2). Catalysed by aspartate carbamoyltransferase catalytic subunit: pyrB (BTI_3681), pyrB (BTI_911).
3. N-Carbamoyl-L-aspartate <=> (S)-Dihydroorotate. (S)-Dihydroorotate + H2O <=> N-Carbamoyl-L-aspartate (R01993, EC 3.5.2.3). Catalysed by dihydroorotase: pyrC (BTI_690), pyrC (BTI_912).
4. (S)-Dihydroorotate <=> Orotate. (S)-Dihydroorotate + Quinone <=> Orotate + Hydroquinone (R01868, EC 1.3.5.2). Catalysed by dihydroorotate dehydrogenase: pyrD (BTI_2146).
5. Orotate + 5-Phospho-alpha-D-ribose 1-diphosphate <=> Orotidine 5'-phosphate. Orotidine 5'-phosphate + Diphosphate <=> Orotate + 5-Phospho-alpha-D-ribose 1-diphosphate (R01870, EC 2.4.2.10). Catalysed by orotate phosphoribosyltransferase: pyrE (BTI_310).
6. Orotidine 5'-phosphate <=> UMP. Orotidine 5'-phosphate <=> UMP + CO2 (R00965, EC 4.1.1.23). Catalysed by orotidine-5'-phosphate decarboxylase: pyrF (BTI_645).

[Reaction sequence 86 (genes listed for only part of it)]
1. Sulfur-carrier protein <=> Adenylyl-[sulfur-carrier protein]. Reaction R07459. No gene is listed for this step.
2. Adenylyl-[sulfur-carrier protein] <=> Thiocarboxy-[sulfur-carrier protein]. Reaction R07461. No gene is listed for this step.
3. New starting compound: Glycine <=> Iminoglycine. Glycine + Oxygen <=> Iminoglycine + Hydrogen peroxide (R07463, EC 1.4.3.19). Catalysed by glycine oxidase: BTI_416.
4. 1-Deoxy-D-xylulose 5-phosphate + Iminoglycine + Thiocarboxy-[sulfur-carrier protein] <=> 2-[(2R,5Z)-2-Carboxy-4-methylthiazol-5(2H)-ylidene]ethyl phosphate. 1-Deoxy-D-xylulose 5-phosphate + Iminoglycine + Thiocarboxy-[sulfur-carrier protein] <=> 2-[(2R,5Z)-2-Carboxy-4-methylthiazol-5(2H)-ylidene]ethyl phosphate + Sulfur-carrier protein + 2 H2O (R10247, EC 2.8.1.10). Catalysed by thiazole synthase: BTI_418.
5. 2-[(2R,5Z)-2-Carboxy-4-methylthiazol-5(2H)-ylidene]ethyl phosphate <=> 2-(2-Carboxy-4-methylthiazol-5-yl)ethyl phosphate. Reaction R09977. No gene is listed for this step.
6. New starting compound: Aminoimidazole ribotide <=> 4-Amino-2-methyl-5-(phosphooxymethyl)pyrimidine. Aminoimidazole ribotide + S-Adenosyl-L-methionine <=> 4-Amino-2-methyl-5-(phosphooxymethyl)pyrimidine + 5'-Deoxyadenosine + L-Methionine + Formate + CO (R03472, EC 4.1.99.17). Catalysed by phosphomethylpyrimidine synthase: thiC (BTI_2549).
7. 4-Amino-2-methyl-5-(phosphooxymethyl)pyrimidine <=> 4-Amino-5-hydroxymethyl-2-methylpyrimidine diphosphate. Reaction R04509 (thiD, BTI_905), as in step 3 of reaction sequence 55.
8. 4-Amino-5-hydroxymethyl-2-methylpyrimidine diphosphate + 2-(2-Carboxy-4-methylthiazol-5-yl)ethyl phosphate <=> Thiamin monophosphate. 4-Amino-5-hydroxymethyl-2-methylpyrimidine diphosphate + 2-(2-Carboxy-4-methylthiazol-5-yl)ethyl phosphate <=> Thiamin monophosphate + Diphosphate + CO2 (R10712, EC 2.5.1.3). Catalysed by thiamine-phosphate pyrophosphorylase: BTI_419.
9. Thiamin monophosphate <=> Thiamin diphosphate. ATP + Thiamin monophosphate <=> ADP + Thiamin diphosphate (R00617, EC 2.7.4.16). Catalysed by thiamine-monophosphate kinase: thiL (BTI_648).

[Reaction sequence 87 (genes listed for only part of it)]
1. D-Erythrose 4-phosphate <=> 4-Phospho-D-erythronate. Reaction R01825. No gene is listed for this step.
2. 4-Phospho-D-erythronate <=> 2-Oxo-3-hydroxy-4-phosphobutanoate. Reaction R04210. No gene is listed for this step.
3. 2-Oxo-3-hydroxy-4-phosphobutanoate <=> O-Phospho-4-hydroxy-L-threonine. O-Phospho-4-hydroxy-L-threonine + 2-Oxoglutarate <=> 2-Oxo-3-hydroxy-4-phosphobutanoate + L-Glutamate (R05085, EC 2.6.1.52). Catalysed by phosphoserine aminotransferase: serC.
4. O-Phospho-4-hydroxy-L-threonine <=> 2-Amino-3-oxo-4-phosphonooxybutyrate. O-Phospho-4-hydroxy-L-threonine + NAD+ <=> 2-Amino-3-oxo-4-phosphonooxybutyrate + NADH + H+ (R05681, EC 1.1.1.262). Catalysed by 4-hydroxythreonine-4-phosphate dehydrogenase: pdxA (BTI_3128).
5. 2-Amino-3-oxo-4-phosphonooxybutyrate <=> 3-Amino-2-oxopropyl phosphate. 2-Amino-3-oxo-4-phosphonooxybutyrate <=> 3-Amino-2-oxopropyl phosphate + CO2 (R07406, EC 1.1.1.262). Catalysed by 4-hydroxythreonine-4-phosphate dehydrogenase: pdxA.
6. 3-Amino-2-oxopropyl phosphate <=> Pyridoxine phosphate. 3-Amino-2-oxopropyl phosphate + 1-Deoxy-D-xylulose 5-phosphate <=> Pyridoxine phosphate + Orthophosphate + 2 H2O (R05838, EC 2.6.99.2). Catalysed by pyridoxine 5-phosphate synthase: pdxJ (BTI_1204).
7. Pyridoxine phosphate <=> Pyridoxal phosphate. Pyridoxine phosphate + Oxygen <=> Hydrogen peroxide + Pyridoxal phosphate (R00278, EC 1.4.3.5). Catalysed by pyridoxamine 5'-phosphate oxidase: pdxH (BTI_2967).

[Reaction sequence 88 (genes listed for only part of it)]
1. Nitrate <=> Nitrite. Reaction R00798 (BTI_1325, BTI_3668, narH, BTI_3238, narI), as in step 1 of reaction sequence 64.
2. Nitrite <=> Nitric oxide. Nitric oxide + H2O + Ferricytochrome c <=> Nitrite + Ferrocytochrome c + H+ (R00783, EC 1.7.2.1). Catalysed by nitrite reductase (NO-forming): nirK (BTI_3972). Alternatively: Nitric oxide + H2O + Oxidized azurin <=> Nitrite + Reduced azurin + H+ (R00785, EC 1.7.2.1). Catalysed by nitrite reductase (NO-forming): nirK.
3. Nitric oxide <=> Nitrous oxide. 2 Nitric oxide + 2 Ferrocytochrome c + 2 H+ <=> Nitrous oxide + 2 Ferricytochrome c + H2O (R00294, EC 1.7.2.5). Catalysed by nitric oxide reductase subunit B: BTI_1283.
4. Nitrous oxide <=> Nitrogen. Reaction R02804. No gene is listed for this step.

[Reaction sequence 89 (genes listed for only part of it)]
1. Acetyl-CoA <=> Acetoacetyl-CoA. Reaction R00238 (BTI_1635, BTI_1749, BTI_1755, BTI_3361, BTI_65, BTI_3138), as in step 28 of reaction sequence 2.
2. Acetoacetyl-CoA + Acetyl-CoA <=> (S)-3-Hydroxy-3-methylglutaryl-CoA. Reaction R01978. No gene is listed for this step.
3. (S)-3-Hydroxy-3-methylglutaryl-CoA <=> Acetoacetate + Acetyl-CoA. Reaction R01360 (BTI_3396), as in step 8 of reaction sequence 13.
4. Acetoacetate <=> (R)-3-Hydroxybutanoate. (R)-3-Hydroxybutanoate + NAD+ <=> Acetoacetate + NADH + H+ (R01361, EC 1.1.1.30). Catalysed by 3-hydroxybutyrate dehydrogenase: BTI_4368, BTI_4739.
5. From the product of step 3: Acetoacetate <=> Acetone. Acetoacetate <=> Acetone + CO2 (R01366, EC 4.1.1.4). Catalysed by acetoacetate decarboxylase: BTI_4738.

[Reaction sequence 90 (genes listed for only part of it)]
1. L-Glutamate <=> 4-Aminobutanoate. Reaction R00261. No gene is listed for this step.
2. 4-Aminobutanoate <=> Succinate semialdehyde. 4-Aminobutanoate + 2-Oxoglutarate <=> Succinate semialdehyde + L-Glutamate (R01648, EC 2.6.1.19). Catalysed by 4-aminobutyrate aminotransferase: gabT (BTI_4448).
3. Succinate semialdehyde <=> Succinate. Succinate semialdehyde + NAD+ + H2O <=> Succinate + NADH + H+ (R00713, EC 1.2.1.16). Catalysed by succinate-semialdehyde dehydrogenase / glutarate-semialdehyde dehydrogenase: gabD (BTI_4449). Alternatively: Succinate semialdehyde + NADP+ + H2O <=> Succinate + NADPH + H+ (R00714, EC 1.2.1.16, 1.2.1.79). Catalysed by succinate-semialdehyde dehydrogenase / glutarate-semialdehyde dehydrogenase: gabD.

[Reaction sequence 91]
1. L-Methionine <=> S-Adenosyl-L-methionine. Orthophosphate + Diphosphate + S-Adenosyl-L-methionine <=> ATP + L-Methionine + H2O (R00177, EC 2.5.1.6). Catalysed by S-adenosylmethionine synthetase: metK (BTI_3546).

This pathway is Metabolic pathways - Burkholderia thailandensis MSMB121.
KEGG pathway btd01100
